A KEGG organism pathway
Organism: Escherichia coli O157:H7 Xuzhou21 (EHEC) (Prokaryotes > Bacteria > Enterobacteria > Escherichia)
Derived from the reference map by orthology, which does not show that the pathway is active here.

[Reactions]
  UDP-N-acetyl-alpha-D-glucosamine => UDP-N-acetyl-3-(1-carboxyvinyl)-D-glucosamine. Phosphoenolpyruvate + UDP-N-acetyl-alpha-D-glucosamine <=> UDP-N-acetyl-3-(1-carboxyvinyl)-D-glucosamine + Orthophosphate (R00660, EC 2.5.1.7). Catalysed by UDP-N-acetylglucosamine 1-carboxyvinyltransferase: CDCO157_3809.
  UDP-N-acetyl-3-(1-carboxyvinyl)-D-glucosamine => UDP-N-acetylmuramate. UDP-N-acetylmuramate + NAD+ <=> UDP-N-acetyl-3-(1-carboxyvinyl)-D-glucosamine + NADH + H+ (R03191, EC 1.3.1.98). Catalysed by UDP-N-acetylmuramate dehydrogenase: murB (CDCO157_4639).
  UDP-N-acetylmuramate => UDP-N-acetylmuramoyl-L-alanine. ATP + UDP-N-acetylmuramate + L-Alanine <=> ADP + Orthophosphate + UDP-N-acetylmuramoyl-L-alanine (R03193, EC 6.3.2.8). Catalysed by UDP-N-acetylmuramate--alanine ligase: murC (CDCO157_0094).
  UDP-N-acetylmuramoyl-L-alanine => UDP-N-acetylmuramoyl-L-alanyl-D-glutamate. ATP + UDP-N-acetylmuramoyl-L-alanine + D-Glutamate <=> ADP + Orthophosphate + UDP-N-acetylmuramoyl-L-alanyl-D-glutamate (R02783, EC 6.3.2.9). Catalysed by UDP-N-acetylmuramoylalanine--D-glutamate ligase: murD (CDCO157_0091).
  UDP-N-acetylmuramoyl-L-alanyl-gamma-D-glutamyl-L-lysine + D-Alanyl-D-alanine => UDPMurNAc(oyl-L-Ala-D-gamma-Glu-L-Lys-D-Ala-D-Ala). ATP + UDP-N-acetylmuramoyl-L-alanyl-gamma-D-glutamyl-L-lysine + D-Alanyl-D-alanine <=> ADP + Orthophosphate + UDPMurNAc(oyl-L-Ala-D-gamma-Glu-L-Lys-D-Ala-D-Ala) (R04573, EC 6.3.2.10). Catalysed by UDP-N-acetylmuramoyl-tripeptide--D-alanyl-D-alanine ligase: murF (CDCO157_0089).
  UDPMurNAc(oyl-L-Ala-D-gamma-Glu-L-Lys-D-Ala-D-Ala) + di-trans,poly-cis-Undecaprenyl phosphate => MurAc(oyl-L-Ala-D-gamma-Glu-L-Lys-D-Ala-D-Ala)-diphospho-undecaprenol. UDPMurNAc(oyl-L-Ala-D-gamma-Glu-L-Lys-D-Ala-D-Ala) + di-trans,poly-cis-Undecaprenyl phosphate <=> UMP + MurAc(oyl-L-Ala-D-gamma-Glu-L-Lys-D-Ala-D-Ala)-diphospho-undecaprenol (R05629, EC 2.7.8.13). Catalysed by phospho-N-acetylmuramoyl-pentapeptide-transferase: mraY (CDCO157_0090).
  MurAc(oyl-L-Ala-D-gamma-Glu-L-Lys-D-Ala-D-Ala)-diphospho-undecaprenol => Undecaprenyl-diphospho-N-acetylmuramoyl-(N-acetylglucosamine)-L-alanyl-gamma-D-glutamyl-L-lysyl-D-alanyl-D-alanine. MurAc(oyl-L-Ala-D-gamma-Glu-L-Lys-D-Ala-D-Ala)-diphospho-undecaprenol + UDP-N-acetyl-alpha-D-glucosamine <=> Undecaprenyl-diphospho-N-acetylmuramoyl-(N-acetylglucosamine)-L-alanyl-gamma-D-glutamyl-L-lysyl-D-alanyl-D-alanine + UDP (R05662, EC 2.4.1.227). Catalysed by UDP-N-acetylglucosamine--N-acetylmuramyl-(pentapeptide) pyrophosphoryl-undecaprenol N-acetylglucosamine transferase: murG (CDCO157_0093).
  UDP-N-acetylmuramoyl-L-alanyl-D-glutamate => UDP-N-acetylmuramoyl-L-alanyl-gamma-D-glutamyl-meso-2,6-diaminopimelate. ATP + UDP-N-acetylmuramoyl-L-alanyl-D-glutamate + meso-2,6-Diaminoheptanedioate <=> ADP + Orthophosphate + UDP-N-acetylmuramoyl-L-alanyl-gamma-D-glutamyl-meso-2,6-diaminopimelate (R02788, EC 6.3.2.13). Catalysed by UDP-N-acetylmuramoyl-L-alanyl-D-glutamate--2,6-diaminopimelate ligase: murE (CDCO157_0088).
  UDP-N-acetylmuramoyl-L-alanyl-gamma-D-glutamyl-meso-2,6-diaminopimelate + D-Alanyl-D-alanine => UDP-N-acetylmuramoyl-L-alanyl-D-glutamyl-6-carboxy-L-lysyl-D-alanyl-D-alanine. ATP + UDP-N-acetylmuramoyl-L-alanyl-gamma-D-glutamyl-meso-2,6-diaminopimelate + D-Alanyl-D-alanine <=> ADP + Orthophosphate + UDP-N-acetylmuramoyl-L-alanyl-D-glutamyl-6-carboxy-L-lysyl-D-alanyl-D-alanine (R04617, EC 6.3.2.10). Catalysed by UDP-N-acetylmuramoyl-tripeptide--D-alanyl-D-alanine ligase: murF.
  UDP-N-acetylmuramoyl-L-alanyl-D-glutamyl-6-carboxy-L-lysyl-D-alanyl-D-alanine + di-trans,poly-cis-Undecaprenyl phosphate => Undecaprenyl-diphospho-N-acetylmuramoyl-L-alanyl-D-glutamyl-meso-2,6-diaminopimeloyl-D-alanyl-D-alanine. UDP-N-acetylmuramoyl-L-alanyl-D-glutamyl-6-carboxy-L-lysyl-D-alanyl-D-alanine + di-trans,poly-cis-Undecaprenyl phosphate <=> UMP + Undecaprenyl-diphospho-N-acetylmuramoyl-L-alanyl-D-glutamyl-meso-2,6-diaminopimeloyl-D-alanyl-D-alanine (R05630, EC 2.7.8.13). Catalysed by phospho-N-acetylmuramoyl-pentapeptide-transferase: mraY.
  Undecaprenyl-diphospho-N-acetylmuramoyl-L-alanyl-D-glutamyl-meso-2,6-diaminopimeloyl-D-alanyl-D-alanine => Undecaprenyl-diphospho-N-acetylmuramoyl-(N-acetylglucosamine)-L-alanyl-D-glutamyl-meso-2,6-diaminopimeloyl-D-alanyl-D-alanine. Undecaprenyl-diphospho-N-acetylmuramoyl-L-alanyl-D-glutamyl-meso-2,6-diaminopimeloyl-D-alanyl-D-alanine + UDP-N-acetyl-alpha-D-glucosamine <=> Undecaprenyl-diphospho-N-acetylmuramoyl-(N-acetylglucosamine)-L-alanyl-D-glutamyl-meso-2,6-diaminopimeloyl-D-alanyl-D-alanine + UDP (R05032, EC 2.4.1.227). Catalysed by UDP-N-acetylglucosamine--N-acetylmuramyl-(pentapeptide) pyrophosphoryl-undecaprenol N-acetylglucosamine transferase: murG.
  UDP-N-acetyl-3-(1-carboxyvinyl)-D-glucosamine => UDP-N-acetylmuramate. UDP-N-acetylmuramate + NADP+ <=> UDP-N-acetyl-3-(1-carboxyvinyl)-D-glucosamine + NADPH + H+ (R03192, EC 1.3.1.98). Catalysed by UDP-N-acetylmuramate dehydrogenase: murB.
  D-Alanine <=> D-Alanyl-D-alanine. ATP + 2 D-Alanine <=> ADP + Orthophosphate + D-Alanyl-D-alanine (R01150, EC 6.3.2.4). Catalysed by D-alanine-D-alanine ligase: ddl (CDCO157_0095), ddl (CDCO157_0419).
  trans,trans-Farnesyl diphosphate => di-trans,poly-cis-Undecaprenyl diphosphate. trans,trans-Farnesyl diphosphate + 8 Isopentenyl diphosphate <=> di-trans,poly-cis-Undecaprenyl diphosphate + 8 Diphosphate (R06447, EC 2.5.1.31). Catalysed by undecaprenyl diphosphate synthase: CDCO157_0174.
  di-trans,poly-cis-Undecaprenyl diphosphate => di-trans,poly-cis-Undecaprenyl phosphate. di-trans,poly-cis-Undecaprenyl diphosphate + H2O <=> di-trans,poly-cis-Undecaprenyl phosphate + Orthophosphate (R05627, EC 3.6.1.27). Catalysed by undecaprenyl-diphosphatase: uppP (CDCO157_3681); undecaprenyl-diphosphatase: CDCO157_0897.

[Other genes on the map]
  mtgA (CDCO157_3828): monofunctional biosynthetic peptidoglycan transglycosylase [K03814; EC 2.4.99.28]
  mrcA (CDCO157_3979): peptidoglycan synthetase [K05366; EC 2.4.99.28, 3.4.16.4]
  mrcB (CDCO157_0151): penicillin-binding protein 1b [K05365; EC 2.4.99.28, 3.4.16.4]
  CDCO157_3152: penicillin-binding protein 1C [K05367; EC 2.4.99.28]
  CDCO157_0092: cell division protein FtsW [K03588; EC 2.4.99.28]
  CDCO157_0659: cell wall shape-determining protein [K05837; EC 2.4.99.28]
  CDCO157_0660: penicillin-binding protein 2 [K05515; EC 3.4.16.4]
  CDCO157_0087: hypothetical protein [K03587; EC 3.4.16.4]
  CDCO157_0657: D-alanyl-D-alanine carboxypeptidase fraction
  CDCO157_0895: D-alanyl-D-alanine carboxypeptidase fraction

Name of this pathway: Peptidoglycan biosynthesis - Escherichia coli O157:H7 Xuzhou21 (EHEC)
KEGG pathway elx00550
Class: Metabolism > Glycan biosynthesis and metabolism
